Sphingolipid metabolism in Lactobacillus gasseri K7
Subsystem of AGORA2 Lactobacillus gasseri K7, a genome-scale metabolic model of Lactobacillus gasseri K7, version 2.01. It holds 6 reactions and 3 genes.
Reactions are grouped by the subsystem they have in other AGORA2 strains.

1. N-Acetyl-D-galactosaminyl-(N-acetylneuraminyl)-D-galactosyl-D-glucosylceramide Hydrolase (AGAGGCERH)
   N-Acetyl-D-galactosaminyl-1,4-beta-N-acetylneuraminyl-2,3-alpha-D- galactosyl-1,4-beta-D-glucosylceramide + H2O <=> N-acetylneuraminate + GA2  (cytoplasm)
   Genes: LK7_RS01550

2. (N-Acetylneuraminyl)-D-galactosyl-D-glucosylceramide hydrolase (DGALGCH)
   beta-D-Galactosyl-1,4-beta-D-glucosylceramide + N-acetylneuraminate <=> alpha-N-acetylneuraminosyl-(2->3)-beta-D-galactosyl-(1->4)-beta-D-glucosylceramide(1-) + H2O  (cytoplasm)
   Genes: LK7_RS01550

3. beta-D-Galactosyl-1,4-beta-D-glucosylceramide galactohydrolase (BGBGCGH)
   beta-D-Galactosyl-1,4-beta-D-glucosylceramide + H2O <=> D-Galactose + D-glucosyl-N-acylsphingosine  (cytoplasm)
   Genes: LK7_RS03185

4. beta-D-Galactosyl-1,4-beta-D-glucosylceramide galactohydrolase (BGSLGCGH)
   beta-D-Galactosyl-1,4-beta-D-glucosylceramide + H2O <=> beta D-Galactose + D-glucosyl-N-acylsphingosine  (cytoplasm)
   Genes: LK7_RS03185

5. Sphingomyelin Phosphodiesterase (HMR_0795), EC 3.1.4.12
   H2O + sphingomyelin betaine => choline phosphate(1-) + N-acylsphingosine + H+  (cytoplasm)
   Genes: LK7_RS06210

6. Sialidase, Cytosol (Neu2) (NEU21)
   N-acetylneuraminosyl-D-galactosyl-N-acetyl-D-galactosaminyl-(N-acetylneuraminosyl)-D-galactosyl-D-glucosylceramide dianion + H2O => N-acetylneuraminate + ganglioside GM1  (cytoplasm)
   Genes: LK7_RS01550

Genes: LK7_RS01550, LK7_RS03185, LK7_RS06210